AGORA2 Bacillus cereus VD045: Ubiquinone and other terpenoid-quinone biosynthesis
Organism: Bacillus cereus VD045
26 reactions and 15 genes.

- chorismate → 4-hydroxybenzoate + Pyruvate in the cytosol. Chorismate pyruvate lyase (EC 4.1.3.40), no gene assigned. MetaNetX MNXR1161.
- 4-hydroxybenzoate + all-trans-Octaprenyl diphosphate → 3-Octaprenyl-4-hydroxybenzoate + Diphosphate in the cytosol. Hydroxybenzoate octaprenyltransferase (EC 2.5.1.39), no gene assigned. MetaNetX MNXR55621.
- 3-Octaprenyl-4-hydroxybenzoate + H+ → 2-Octaprenylphenol + CO2 in the cytosol. Octaprenyl-hydroxybenzoate decarboxylase (EC 4.1.1.-), no gene assigned. MetaNetX MNXR3978.
- 2-Octaprenylphenol + 2 ATP + 3 H2O + NAD+ → 2-Octaprenyl-6-hydroxyphenol + 2 ADP + 3 H+ + NADH + 2 phosphate in the cytosol. 2-Octaprenylphenol hydroxylase (anaerobic), no gene assigned. MetaNetX MNXR3981.
- 2-Octaprenyl-6-hydroxyphenol + S-Adenosyl-L-methionine → 2-Octaprenyl-6-methoxyphenol + S-Adenosyl-L-homocysteine + H+ in the cytosol. 2-octaprenyl-6-hydroxyphenol methylase (EC 2.1.1.222, 2.1.1.64), encoded by WP_000444381.1 or IIE_RS18745. MetaNetX MNXR3953.
- 2-Octaprenyl-6-methoxyphenol + 2 ATP + 3 H2O + NAD+ → 2-Octaprenyl-6-methoxy-1,4-benzoquinol + 2 ADP + 3 H+ + NADH + 2 phosphate in the cytosol. 2-octaprenyl-6-methoxyphenol hydroxylase (anaerobic) (EC 1.14.13.-), no gene assigned.
- 2-Octaprenyl-6-methoxy-1,4-benzoquinol + S-Adenosyl-L-methionine → 2-Octaprenyl-3-methyl-6-methoxy- 1,4-benzoquinol + S-Adenosyl-L-homocysteine + H+ in the cytosol. 2-Octaprenyl-6-methoxy-benzoquinol methylase (EC 2.1.1.201), no gene assigned. MetaNetX MNXR69584.
- 2-Octaprenyl-3-methyl-6-methoxy- 1,4-benzoquinol + 2 ATP + 3 H2O + NAD+ → 2-Octaprenyl-3-methyl-5-hydroxy-6-methoxy-1,4-benzoquinol + 2 ADP + 3 H+ + NADH + 2 phosphate in the cytosol. 2-Octaprenyl-3-methyl-6-methoxy-1,4-benzoquinol hydroxylase (anaerobic) (EC 1.14.13.-), no gene assigned. MetaNetX MNXR69587.
- 2-Octaprenyl-3-methyl-5-hydroxy-6-methoxy-1,4-benzoquinol + S-Adenosyl-L-methionine → S-Adenosyl-L-homocysteine + H+ + Ubiquinol-8 in the cytosol. 3-Dimethylubiquinonol 3-methyltransferase (EC 2.1.1.64), no gene assigned. MetaNetX MNXR1632.
- S-Adenosyl-L-homocysteine + Menaquinol 7 + NADP+ → 2-Demethylmenaquinone 7 + S-Adenosyl-L-methionine + NADPH in the cytosol. S-adenosylmethione,2-demthylmenaquinone methyltransferase (menaquinone 7), no gene assigned. MetaNetX MNXR93929.
- 2-Demethylmenaquinone 7 + CO2 + NADH + Diphosphate → 1,4-Dihydroxy-2-naphthoate + all-trans-Heptaprenyl diphosphate + NAD+ in the cytosol. 1,4-dihydroxy-2-naphthoate polyprenyltransferase (EC 2.5.1.74), no gene assigned. MetaNetX MNXR79883.
- 1,4-Dihydroxy-2-naphthoate + Phytyl diphosphate ⇌ CO2 + Demethylphylloquinone + H+ + Diphosphate in the cytosol. 1,4-dihydroxy-2-naphthoate octaprenyltransferase (EC 2.5.1.74), encoded by WP_000425766.1. MetaNetX MNXR74896.
- S-Adenosyl-L-methionine + Demethylphylloquinone ⇌ S-Adenosyl-L-homocysteine + H+ + phylloquinone in the cytosol. 2-heptaprenyl-1,4-naphthoquinone methyltransferase (EC 2.1.1.163) (EC 2.1.1.-), encoded by IIE_RS29150 or (IIE_RS18745 or WP_000444381.1). MetaNetX MNXR74897.
- 1,4-Dihydroxy-2-naphthoate + all-trans-Octaprenyl diphosphate → 2-Demethylmenaquinone 8 + CO2 + H+ + Diphosphate in the cytosol. 1,4-dihydroxy-2-naphthoate octaprenyltransferase, encoded by 1053225.3.24.peg.
- 2-Demethylmenaquinone 8 + S-Adenosyl-L-methionine → S-Adenosyl-L-homocysteine + H+ + Menaquinone 8 in the cytosol. S-adenosylmethione:2-demthylmenaquinone methyltransferase (menaquinone 8), encoded by IIE_RS29150.
- 1,4-Dihydroxy-2-naphthoate + H+ + all-trans-Octaprenyl diphosphate → 2-Demethylmenaquinol 8 + CO2 + Diphosphate in the cytosol. 1,4-dihydroxy-2-naphthoate octaprenyltransferase (EC 2.5.1.74), encoded by WP_000425766.1. MetaNetX MNXR55224.
- 2-Demethylmenaquinol 8 + S-Adenosyl-L-methionine → S-Adenosyl-L-homocysteine + H+ + Menaquinol 8 in the cytosol. S-adenosylmethione:2-demthylmenaquinole methyltransferase (menaquinone 8) (EC 2.1.1.163), no gene assigned. MetaNetX MNXR710.
- 2-Oxoglutarate + H+ + Isochorismate ⇌ 2-Succinyl-6-hydroxy-2,4-cyclohexadiene-1-carboxylate + CO2 + Pyruvate in the cytosol. 2 succinyl 6 hydroxy 2 4 cyclohexadiene 1 carboxylate synthase (EC 4.2.99.20, 2.2.1.9), no gene assigned. MetaNetX MNXR27537.
- 2-Succinyl-6-hydroxy-2,4-cyclohexadiene-1-carboxylate → H2O + o-Succinylbenzoate in the cytosol. O-succinylbenzoate-CoA synthase (EC 4.2.1.-), encoded by 1053225.3.30.peg. MetaNetX MNXR4945.
- ATP + CoA + o-Succinylbenzoate → AMP + Diphosphate + O-Succinylbenzoyl-CoA in the cytosol. o-succinylbenzoate-CoA ligase (EC 6.2.1.26), encoded by 1053225.3.29.peg. MetaNetX MNXR4944.
- H+ + O-Succinylbenzoyl-CoA → 1,4-Dihydroxy-2-naphthoyl-CoA + H2O in the cytosol. 1,4-dihydroxy-2-naphthoyl-CoA synthase, encoded by IIE_RS00245 or (WP_000775436.1 or IIE_RS12405).
- 1,4-Dihydroxy-2-naphthoyl-CoA + H2O → CoA + 1,4-Dihydroxy-2-naphthoate + H+ in the cytosol. 1,4-dihydroxy-2-naphthoyl-CoA hydrolase, encoded by 1053225.3.4252.peg.
- O-Succinylbenzoyl-CoA → CoA + 1,4-Dihydroxy-2-naphthoate in the cytosol. naphthoate synthase (EC 4.1.3.36), encoded by 1053225.3.28.peg. MetaNetX MNXR3857.
- chorismate ⇌ Isochorismate in the cytosol. isochorismate synthase (EC 5.4.99.6), encoded by 1053225.3.25.peg. MetaNetX MNXR3070.
- 2-Oxoglutarate + H+ + Isochorismate → 2-Succinyl-5-enolpyruvyl-6-hydroxy-3-cyclohexene-1-carboxylate + CO2 in the cytosol. 2-succinyl-5-enolpyruvyl-6-hydroxy-3-cyclohexene-1-carboxylic-acid synthase (EC 2.2.1.9), encoded by 1053225.3.26.peg. MetaNetX MNXR57284.
- 2-Succinyl-5-enolpyruvyl-6-hydroxy-3-cyclohexene-1-carboxylate → 2-Succinyl-6-hydroxy-2,4-cyclohexadiene-1-carboxylate + Pyruvate in the cytosol. 2-succinyl-6-hydroxy-2,4-cyclohexadiene-1-carboxylate synthase (EC 4.2.99.20), encoded by 1053225.3.27.peg. MetaNetX MNXR57288.